AGORA2 Bacillus cereus BDRD ST196: Methionine and cysteine metabolism
Organism: Bacillus cereus BDRD ST196
38 reactions and 73 genes.

- 2-Hydroxy-3-keto-5-methylthiopentenyl-1-phosphate → 2,3-diketo-5-methylthio-1-phosphopentane in the cytosol. 2-Hydroxy-3-keto-5-methylthiopentenyl-1-phosphate isomerase (EC 5.3.2.5), encoded by WP_002033926.1 or BCERE0014_RS18850.
- 2,3-diketo-5-methylthio-1-phosphopentane + H2O → 1,2-Dihydroxy-5-(Methylthio)Pent-1-En-3-One + H+ + phosphate in the cytosol. Acireductone Synthase (Homo Sapiens), encoded by BCERE0014_RS18845 or WP_002128925.1.
- 1,2-Dihydroxy-5-(Methylthio)Pent-1-En-3-One + O2 → 2-keto-4-methylthiobutyrate + Formate + H+ in the cytosol. Acireductone Dixoygenase 1 (Homo Sapiens), encoded by BCERE0014_RS18835.
- 2-keto-4-methylthiobutyrate + L-glutamate → 2-Oxoglutarate + L-methionine in the cytosol. 2-keto-4-methylthiobutyrate transamination (EC 2.6.1.5, 2.6.1.57), encoded by BCERE0014_RS18855.
- ATP + H2O + L-methionine → S-Adenosyl-L-methionine + phosphate + Diphosphate in the cytosol. Methionine Adenosyltransferase (EC 2.5.1.6), encoded by BCERE0014_RS22080.
- 5 Methyltetrahydropteroyltri L glutamate + S-Adenosyl-L-homocysteine + H+ ⇌ S-Adenosyl-L-methionine + Tetrahydropteroyltri L glutamate in the cytosol. Methyltransferase (EC 2.1.1.-), encoded by BCERE0014_RS18125 or WP_002014819.1.
- S-Adenosyl-L-methionine + DNA cytosine → S-Adenosyl-L-homocysteine + DNA 5-methylcytosine + H+ in the cytosol. S-Adenosyl-L-methionine DNA cytosine-5--methyltransferase, encoded by BCERE0014_RS20185.
- S-Adenosyl-L-homocysteine + H2O ⇌ Adenosine + L-homocysteine in the cytosol. Adenosylhomocysteinase (EC 3.3.1.1), encoded by BCERE0014_RS01475 or WP_002091344.1 or WP_002032801.1 or WP_002031729.1 or WP_002030602.1 or BCERE0014_RS13515 or WP_002012770.1 or BCERE0014_RS07225 or WP_002030879.1 or BCERE0014_RS13510.
- O-Acetyl-L-homoserine + Reduced thioredoxin + thiosulfate(2-) ⇌ Acetate + H+ + L-homocysteine + Sulfite + Oxidized thioredoxin in the cytosol. O-Acetyl-L-homoserine acetate-lyase (EC 2.5.1.49), encoded by BCERE0014_RS24885 or BCERE0014_RS19520.
- O-Acetyl-L-serine + Reduced thioredoxin + thiosulfate(2-) ⇌ Acetate + L-cysteine + H+ + Sulfite + Oxidized thioredoxin in the cytosol. cysteine synthase (Thiosulfate) (EC 2.5.1.47), encoded by BCERE0014_RS00140 or BCERE0014_RS08370 or WP_002034120.1.
- L-cysteine + H2O → Hydrogen sulfide + Ammonium + Pyruvate in the cytosol. Cysteine Desulfhydrase (EC 4.4.1.1), encoded by BCERE0014_RS20200 or (BCERE0014_RS19525 or WP_002034561.1 or WP_002034121.1 or WP_016100610.1 or BCERE0014_RS22750).
- O-Acetyl-L-homoserine + Hydrogen sulfide → Acetate + H+ + L-homocysteine in the cytosol. O-acetylhomoserine (thiol)-lyase (EC 2.5.1.49), encoded by 526976.3.2084.peg.
- L-homocysteine + L-serine → L-cystathionine + H2O in the cytosol. Cystathionine Beta-Synthase (EC 4.2.1.22), encoded by 526976.3.1029_8.peg or 526976.3.2954_5.peg or 526976.3.4133_5.peg.
- L-cystathionine + H2O → 2-Oxobutanoate + L-cysteine + Ammonium in the cytosol. Cystathionine G-Lyase (EC 4.4.1.1), encoded by BCERE0014_RS20200.
- O-Acetyl-L-homoserine + L-cysteine → Acetate + L-cystathionine + H+ in the cytosol. O-Acetyl-L-homoserine succinate-lyase (adding cysteine) (EC 2.5.1.48), encoded by 526976.3.890.peg.
- L-cystathionine + H2O → L-homocysteine + Ammonium + Pyruvate in the cytosol. cystathionine b-lyase (EC 4.4.1.8), encoded by 526976.3.891_18.peg.
- 5-Methyltetrahydrofolate + L-homocysteine → H+ + L-methionine + 5,6,7,8-Tetrahydrofolate in the cytosol. Methionine Synthase (EC 2.1.1.13), encoded by 526976.3.888.peg.
- H2O + L-methionine → 2-Oxobutanoate + Methanethiol + Ammonium in the cytosol. methionine g lyase (EC 4.4.1.11), encoded by WP_002033113.1.
- L-methionine ⇌ 2-Aminobut-2-enoate + Methanethiol in the cytosol. L-methionine methanethiol-lyase, encoded by WP_002033113.1.
- L-Methionine Sulfoxide + Reduced thioredoxin ⇌ H2O + L-methionine + Oxidized thioredoxin in the cytosol. L-methionine-S-oxide reductase, reversible (EC 1.8.4.13, 1.8.4.14), encoded by BCERE0014_RS25140 or BCERE0014_RS08315.
- 5 Methyltetrahydropteroyltri L glutamate + L-homocysteine → L-methionine + Tetrahydropteroyltri L glutamate in the cytosol. 5 methyltetrahydropteroyltriglutamate homocysteine S methyltransferase (EC 2.1.1.14), encoded by 526976.3.566_18.peg.
- 3-Sulfolactate ⇌ H+ + Pyruvate + Sulfite in the cytosol. 3-sulfolactate bisulfite-lyase, encoded by BCERE0014_RS14750 or BCERE0014_RS03705 or WP_002029946.1 or BCERE0014_RS13765 or BCERE0014_RS23990.
- 3-mercaptopyruvate + Sulfite → Pyruvate + thiosulfate(2-) in the cytosol. 3-Mercaptopyruvate:Cyanide Sulfurtransferase (EC 2.8.1.2), encoded by BCERE0014_RS18455 or WP_002014986.1.
- L-cysteine + O-Succinyl-L-homoserine ⇌ L-cystathionine + H+ + Succinate in the cytosol. O-succinylhomoserine lyase reversible (EC 4.2.99.9), encoded by WP_002015129.1 or BCERE0014_RS19520.
- O-Acetyl-L-serine + Hydrogen sulfide → Acetate + L-cysteine + H+ in the cytosol. cysteine synthase (EC 2.5.1.47), encoded by 526976.3.1029_8.peg or 526976.3.2954_5.peg or 526976.3.4133_5.peg.
- Hydrogen sulfide + O-Succinyl-L-homoserine → H+ + L-homocysteine + Succinate in the cytosol. O-succinylhomoserine lyase (H2S), irreversible (EC 4.2.99.9), encoded by BCERE0014_RS24885.
- S-Adenosyl-L-homocysteine + H2O ⇌ Adenine + S-Ribosyl-L-homocysteine in the cytosol. S-adenosylhomocysteine nucleosidase reversible (EC 3.2.2.9), encoded by (BCERE0014_RS12695 or WP_002032255.1 or BCERE0014_RS20190 or BCERE0014_RS12700 or BCERE0014_RS11720) and (BCERE0014_RS20190 or BCERE0014_RS12700 or BCERE0014_RS11720 or WP_033709302.1 or BCERE0014_RS12695).
- S-Ribosyl-L-homocysteine → 4,5-dihydroxy-2,3-pentanedione + L-homocysteine in the cytosol. S-ribosylhomocysteine cleavage enzyme (EC 4.4.1.21), encoded by WP_001141371.1 or BCERE0014_RS22140.
- S-Adenosyl-L-methionine + (S)-Corytuberine ⇌ S-Adenosyl-L-homocysteine + Magnoflorine in the cytosol. S-adenosyl-L-methionine:(S)-corytuberine N-methyltransferase, encoded by WP_002030397.1 or BCERE0014_RS05335.
- 3 S-Adenosyl-L-methionine ⇌ 3 5-Methylthioadenosine + 4 H+ + Nicotianamine in the cytosol. S-adenosyl-L-methionine:S-adenosyl-L-methionine 3-amino-3-carboxypropyltransferase, encoded by WP_002034120.1 or BCERE0014_RS08370 or BCERE0014_RS00140.
- Acetyl-CoA + L-homoserine ⇌ O-Acetyl-L-homoserine + CoA in the cytosol. homoserine O-trans-acetylase (EC 2.3.1.31), encoded by 526976.3.1390.peg.
- L-homoserine + Succinyl-CoA → CoA + O-Succinyl-L-homoserine in the cytosol. homoserine O-succinyltransferase (EC 2.3.1.46), encoded by 526976.3.2085.peg.
- H2O + O-Succinyl-L-homoserine → 2-Oxobutanoate + H+ + Ammonium + Succinate in the cytosol. O-succinylhomoserine lyase (elimination), encoded by BCERE0014_RS19520 or WP_002015129.1.
- 3-Mercaptolactate + NAD+ ⇌ H+ + 3-mercaptopyruvate + NADH in the cytosol. 3-Mercaptolactate:NAD+ Oxidoreductase (EC 1.1.1.27), encoded by BCERE0014_RS23130 or BCERE0014_RS26365 or WP_002012312.1 or WP_033709663.1 or WP_002034621.1 or BCERE0014_RS08625.
- hydrogen cyanide + 3-mercaptopyruvate → H+ + Pyruvate + thiocyanate in the cytosol. 3-Mercaptopyruvate Sulfurtransferase (EC 2.8.1.2), encoded by WP_002014986.1 or BCERE0014_RS18455.
- Phosphoadenosine phosphosulfate + Reduced thioredoxin → 2 H+ + adenosine 3,5-bismonophosphate(4-) + Sulfite + Oxidized thioredoxin in the cytosol. RE3009C, encoded by BCERE0014_RS06390 and BCERE0014_RS06390.
- Acetyl-CoA + L-serine → O-Acetyl-L-serine + CoA in the cytosol. Serine acetyltransferase (EC 2.3.1.30), encoded by 526976.3.3278_1.peg or 526976.3.588_3.peg.
- L-serine → Ammonium + Pyruvate in the cytosol. L-Serine Ammonia-Lyase Ec:4.3.1.17, encoded by BCERE0014_RS18340 and BCERE0014_RS18345.

Genes: BCERE0014_RS18125, WP_002014819.1, BCERE0014_RS01475, WP_002091344.1, WP_002032801.1, WP_002031729.1, WP_002030602.1, BCERE0014_RS13515, WP_002012770.1, BCERE0014_RS07225, WP_002030879.1, BCERE0014_RS13510, BCERE0014_RS12695, WP_002032255.1, BCERE0014_RS20190, BCERE0014_RS12700, BCERE0014_RS11720, WP_033709302.1, 526976.3.2084.peg, BCERE0014_RS24885, BCERE0014_RS19520, BCERE0014_RS20185, WP_002030397.1, BCERE0014_RS05335, WP_002034120.1, BCERE0014_RS08370, BCERE0014_RS00140, BCERE0014_RS20200, BCERE0014_RS19525, WP_002034561.1, WP_002034121.1, WP_016100610.1, BCERE0014_RS22750, 526976.3.1029_8.peg, 526976.3.2954_5.peg, 526976.3.4133_5.peg, 526976.3.891_18.peg, BCERE0014_RS18835, BCERE0014_RS18845, WP_002128925.1, WP_002033926.1, BCERE0014_RS18850, BCERE0014_RS18455, WP_002014986.1, 526976.3.1390.peg, 526976.3.2085.peg, BCERE0014_RS23130, BCERE0014_RS26365, WP_002012312.1, WP_033709663.1, WP_002034621.1, BCERE0014_RS08625, BCERE0014_RS22080, 526976.3.890.peg, WP_002033113.1, 526976.3.888.peg, BCERE0014_RS25140, BCERE0014_RS08315, 526976.3.566_18.peg, BCERE0014_RS06390, WP_001141371.1, BCERE0014_RS22140, 526976.3.3278_1.peg, 526976.3.588_3.peg, WP_002015129.1, BCERE0014_RS14750, BCERE0014_RS03705, WP_002029946.1, BCERE0014_RS13765, BCERE0014_RS23990, BCERE0014_RS18855, BCERE0014_RS18340, BCERE0014_RS18345